One subsystem of iSFxv_1172 (pascalaldo/bigg_models_data), a genome-scale metabolic model of an organism or community that the file does not name: 312 reactions and 191 genes (part 1 of 2).
The model file names no subsystems; reactions are grouped by the subsystem or pathway that their identifiers have in BiGG, VMH, KEGG or MetaCyc, so a group may be only a fragment of its pathway.

reaction | equation | compartment | EC | gene rule | PMID
1,2 diacylglycerol transport via flipping (periplasm to cytoplasm, n-C12:0) | 1,2-Diacyl-sn-glycerol (didodecanoyl, n-C12:0) [periplasm] => 1,2-Diacyl-sn-glycerol (didodecanoyl, n-C12:0) [cytosol] | several | - | - | -
1,2 diacylglycerol transport via flipping (periplasm to cytoplasm, n-C14:0) | 1,2-Diacyl-sn-glycerol (ditetradecanoyl, n-C14:0) [periplasm] => 1,2-Diacyl-sn-glycerol (ditetradecanoyl, n-C14:0) [cytosol] | several | - | - | -
1,2 diacylglycerol transport via flipping (periplasm to cytoplasm, n-C14:1) | 1,2-Diacyl-sn-glycerol (ditetradec-7-enoyl, n-C14:1) [periplasm] => 1,2-Diacyl-sn-glycerol (ditetradec-7-enoyl, n-C14:1) [cytosol] | several | - | - | -
1,2 diacylglycerol transport via flipping (periplasm to cytoplasm, n-C16:0) | 1,2-Diacyl-sn-glycerol (dihexadecanoyl, n-C16:0) [periplasm] => 1,2-Diacyl-sn-glycerol (dihexadecanoyl, n-C16:0) [cytosol] | several | - | - | -
1,2 diacylglycerol transport via flipping (periplasm to cytoplasm, n-C16:1) | 1,2-Diacyl-sn-glycerol (dihexadec-9-enoyl, n-C16:1) [periplasm] => 1,2-Diacyl-sn-glycerol (dihexadec-9-enoyl, n-C16:1) [cytosol] | several | - | - | -
1,2 diacylglycerol transport via flipping (periplasm to cytoplasm, n-C18:0) | 1,2-Diacyl-sn-glycerol (dioctadecanoyl, n-C18:0) [periplasm] => 1,2-Diacyl-sn-glycerol (dioctadecanoyl, n-C18:0) [cytosol] | several | - | - | -
1,2 diacylglycerol transport via flipping (periplasm to cytoplasm, n-C18:1) | 1,2-Diacyl-sn-glycerol (dioctadec-11-enoyl, n-C18:1) [periplasm] => 1,2-Diacyl-sn-glycerol (dioctadec-11-enoyl, n-C18:1) [cytosol] | several | - | - | -
(R)-Propane-1,2-diol facilitated transport (periplasm) | (R)-Propane-1,2-diol [periplasm] <=> (R)-Propane-1,2-diol [cytosol] | several | - | - | -
(S)-Propane-1,2-diol facilitated transport (periplasm) | (S)-Propane-1,2-diol [periplasm] <=> (S)-Propane-1,2-diol [cytosol] | several | - | - | -
1,4-alpha-D-glucan transport via ABC system (periplasm) | 1,4-alpha-D-glucan [periplasm] + ATP [cytosol] + H2O [cytosol] => 1,4-alpha-D-glucan [cytosol] + ADP [cytosol] + H+ [cytosol] + Phosphate [cytosol] | several | - | SFxv_4547 and SFxv_4548 and SFxv_4549 and SFxv_4546 | -
2,3-diaminopropionate transport in via proton symport | 2,3-diaminopropionate [periplasm] + H+ [periplasm] => 2,3-diaminopropionate [cytosol] + H+ [cytosol] | several | - | - | -
2-Acyl-sn-glycero-3-phosphatidate (n-C12:0) transporter via facilitated diffusion (periplasm) | 2-dodecanoyl-sn-glycerol 3-phosphate [periplasm] => 2-dodecanoyl-sn-glycerol 3-phosphate [cytosol] | several | - | SFxv_3120 | -
2-Acyl-sn-glycero-3-phosphatidate (n-C14:0) transporter via facilitated diffusion (periplasm) | 2-tetradecanoyl-sn-glycerol 3-phosphate [periplasm] => 2-tetradecanoyl-sn-glycerol 3-phosphate [cytosol] | several | - | SFxv_3120 | -
2-Acyl-sn-glycero-3-phosphatidate (n-C14:1) transporter via facilitated diffusion (periplasm) | 2-tetradec-7-enoyl-sn-glycerol 3-phosphate [periplasm] => 2-tetradec-7-enoyl-sn-glycerol 3-phosphate [cytosol] | several | - | SFxv_3120 | -
2-Acyl-sn-glycero-3-phosphatidate (n-C16:0) transporter via facilitated diffusion (periplasm) | 2-hexadecanoyl-sn-glycerol 3-phosphate [periplasm] => 2-hexadecanoyl-sn-glycerol 3-phosphate [cytosol] | several | - | SFxv_3120 | -
2-Acyl-sn-glycero-3-phosphatidate (n-C16:1) transporter via facilitated diffusion (periplasm) | 2-hexadec-9-enoyl-sn-glycerol 3-phosphate [periplasm] => 2-hexadec-9-enoyl-sn-glycerol 3-phosphate [cytosol] | several | - | SFxv_3120 | -
2-Acyl-sn-glycero-3-phosphatidate (n-C18:0) transporter via facilitated diffusion (periplasm) | 2-octadecanoyl-sn-glycerol 3-phosphate [periplasm] => 2-octadecanoyl-sn-glycerol 3-phosphate [cytosol] | several | - | SFxv_3120 | -
2-Acyl-sn-glycero-3-phosphatidate (n-C18:1) transporter via facilitated diffusion (periplasm) | 2-octadec-11-enoyl-sn-glycerol 3-phosphate [periplasm] => 2-octadec-11-enoyl-sn-glycerol 3-phosphate [cytosol] | several | - | SFxv_3120 | -
2-Acyl-sn-glycero-3-phosphoethanolamine (n-C12:0) transporter via facilitated diffusion (periplasm) | 2-Acyl-sn-glycero-3-phosphoethanolamine (n-C12:0) [periplasm] => 2-Acyl-sn-glycero-3-phosphoethanolamine (n-C12:0) [cytosol] | several | - | SFxv_3120 | -
2-Acyl-sn-glycero-3-phosphoethanolamine (n-C14:0) transporter via facilitated diffusion (periplasm) | 2-Acyl-sn-glycero-3-phosphoethanolamine (n-C14:0) [periplasm] => 2-Acyl-sn-glycero-3-phosphoethanolamine (n-C14:0) [cytosol] | several | - | SFxv_3120 | -
2-Acyl-sn-glycero-3-phosphoethanolamine (n-C14:1) transporter via facilitated diffusion (periplasm) | 2-Acyl-sn-glycero-3-phosphoethanolamine (n-C14:1) [periplasm] => 2-Acyl-sn-glycero-3-phosphoethanolamine (n-C14:1) [cytosol] | several | - | SFxv_3120 | -
2-Acyl-sn-glycero-3-phosphoethanolamine (n-C16:0) transporter via facilitated diffusion (periplasm) | 2-Acyl-sn-glycero-3-phosphoethanolamine (n-C16:0) [periplasm] => 2-Acyl-sn-glycero-3-phosphoethanolamine (n-C16:0) [cytosol] | several | - | SFxv_3120 | -
2-Acyl-sn-glycero-3-phosphoethanolamine (n-C16:1) transporter via facilitated diffusion (periplasm) | 2-Acyl-sn-glycero-3-phosphoethanolamine (n-C16:1) [periplasm] => 2-Acyl-sn-glycero-3-phosphoethanolamine (n-C16:1) [cytosol] | several | - | SFxv_3120 | -
2-Acyl-sn-glycero-3-phosphoethanolamine (n-C18:0) transporter via facilitated diffusion (periplasm) | 2-Acyl-sn-glycero-3-phosphoethanolamine (n-C18:0) [periplasm] => 2-Acyl-sn-glycero-3-phosphoethanolamine (n-C18:0) [cytosol] | several | - | SFxv_3120 | -
2-Acyl-sn-glycero-3-phosphoethanolamine (n-C18:1) transporter via facilitated diffusion (periplasm) | 2-Acyl-sn-glycero-3-phosphoethanolamine (n-C18:1) [periplasm] => 2-Acyl-sn-glycero-3-phosphoethanolamine (n-C18:1) [cytosol] | several | - | SFxv_3120 | -
2-Acyl-sn-glycero-3-phosphoglycerol (n-C12:0) transporter via facilitated diffusion (periplasm) | 2-Acyl-sn-glycero-3-phosphoglycerol (n-C12:0) [periplasm] => 2-Acyl-sn-glycero-3-phosphoglycerol (n-C12:0) [cytosol] | several | - | SFxv_3120 | -
2-Acyl-sn-glycero-3-phosphoglycerol (n-C14:0) transporter via facilitated diffusion (periplasm) | 2-Acyl-sn-glycero-3-phosphoglycerol (n-C14:0) [periplasm] => 2-Acyl-sn-glycero-3-phosphoglycerol (n-C14:0) [cytosol] | several | - | SFxv_3120 | -
2-Acyl-sn-glycero-3-phosphoglycerol (n-C14:1) transporter via facilitated diffusion (periplasm) | 2-Acyl-sn-glycero-3-phosphoglycerol (n-C14:1) [periplasm] => 2-Acyl-sn-glycero-3-phosphoglycerol (n-C14:1) [cytosol] | several | - | SFxv_3120 | -
2-Acyl-sn-glycero-3-phosphoglycerol (n-C16:0) transporter via facilitated diffusion (periplasm) | 2-Acyl-sn-glycero-3-phosphoglycerol (n-C16:0) [periplasm] => 2-Acyl-sn-glycero-3-phosphoglycerol (n-C16:0) [cytosol] | several | - | SFxv_3120 | -
2-Acyl-sn-glycero-3-phosphoglycerol (n-C16:1) transporter via facilitated diffusion (periplasm) | 2-Acyl-sn-glycero-3-phosphoglycerol (n-C16:1) [periplasm] => 2-Acyl-sn-glycero-3-phosphoglycerol (n-C16:1) [cytosol] | several | - | SFxv_3120 | -
2-Acyl-sn-glycero-3-phosphoglycerol (n-C18:0) transporter via facilitated diffusion (periplasm) | 2-Acyl-sn-glycero-3-phosphoglycerol (n-C18:0) [periplasm] => 2-Acyl-sn-glycero-3-phosphoglycerol (n-C18:0) [cytosol] | several | - | SFxv_3120 | -
2-Acyl-sn-glycero-3-phosphoglycerol (n-C18:1) transporter via facilitated diffusion (periplasm) | 2-Acyl-sn-glycero-3-phosphoglycerol (n-C18:1) [periplasm] => 2-Acyl-sn-glycero-3-phosphoglycerol (n-C18:1) [cytosol] | several | - | SFxv_3120 | -
3-hydroxypropionate transport via proton symport (periplasm) | 3-Hydroxypropanoate [cytosol] + H+ [cytosol] => 3-Hydroxypropanoate [periplasm] + H+ [periplasm] | several | - | - | -
5-Methylthio-D-ribose transport via proton symport (periplasm) | 5-Methylthio-D-ribose [cytosol] + H+ [cytosol] => 5-Methylthio-D-ribose [periplasm] + H+ [periplasm] | several | - | - | -
acetaldehyde reversible transport (periplasm) | Acetaldehyde [periplasm] <=> Acetaldehyde [cytosol] | several | - | none (spontaneous) | -
N-Acetyl-D-glucosamine transport via PEP:Pyr PTS  (periplasm) | N-Acetyl-D-glucosamine [periplasm] + Phosphoenolpyruvate [cytosol] => N-Acetyl-D-glucosamine 6-phosphate [cytosol] + Pyruvate [cytosol] | several | - | (SFxv_2721 and SFxv_1257 and SFxv_2719 and SFxv_2720) or (SFxv_0679 and SFxv_2719 and SFxv_2720) | -
pyruvate reversible transport via proton symport (periplasm) | H+ [periplasm] + Pyruvate [periplasm] <=> H+ [cytosol] + Pyruvate [cytosol] | several | - | - | -
N-acetyl-D-mannosamine transport via PTS  (periplasm) | N-Acetyl-D-mannosamine [periplasm] + Phosphoenolpyruvate [cytosol] => N-Acetyl-D-mannosamine 6-phosphate [cytosol] + Pyruvate [cytosol] | several | - | SFxv_1598 and SFxv_1597 and SFxv_1596 and SFxv_2719 and SFxv_2720 | -
N-acetylmuramate transport via PEP:Pyr PTS (periplasm) | N-Acetylmuramate [periplasm] + Phosphoenolpyruvate [cytosol] => N-acetylmuramate 6-phosphate [cytosol] + Pyruvate [cytosol] | several | - | SFxv_2721 and SFxv_2734 and SFxv_2719 and SFxv_2720 | -
N-acetylneuraminate proton symport (periplasm) | N-Acetylneuraminate [periplasm] + H+ [periplasm] => N-Acetylneuraminate [cytosol] + H+ [cytosol] | several | - | SFxv_3572 | -
O-Acetyl-L-serine export via facilitated transport | O-Acetyl-L-serine [cytosol] => O-Acetyl-L-serine [periplasm] | several | - | SFxv_2897 or SFxv_1751 | -
acetate reversible transport via proton symport (periplasm) | Acetate [periplasm] + H+ [periplasm] <=> Acetate [cytosol] + H+ [cytosol] | several | - | - | -
Na+/Acetate symport (periplasm) | Acetate [periplasm] + Sodium [periplasm] => Acetate [cytosol] + Sodium [cytosol] | several | - | SFxv_4504 | -
adenine transport via proton symport (reversible) (periplasm) | Adenine [periplasm] + H+ [periplasm] <=> Adenine [cytosol] + H+ [cytosol] | several | - | SFxv_4022 or SFxv_4072 | -
adenosine transport in via proton symport (periplasm) | Adenosine [periplasm] + H+ [periplasm] => Adenosine [cytosol] + H+ [cytosol] | several | - | SFxv_3242 or SFxv_2705 | -
Adenosylcobalamin transport via ABC system (periplasm) | Adenosylcobalamin [periplasm] + ATP [cytosol] + H2O [cytosol] => Adenosylcobalamin [cytosol] + ADP [cytosol] + H+ [cytosol] + Phosphate [cytosol] | several | - | SFxv_1703 and SFxv_1705 and SFxv_0158 | -
2-oxoglutarate reversible transport via symport (periplasm) | 2-Oxoglutarate [periplasm] + H+ [periplasm] <=> 2-Oxoglutarate [cytosol] + H+ [cytosol] | several | - | SFxv_2906 | -
D-alanyl-D-alanine (DalaDala) transport via ABC system (periplasm) | D-Alanyl-D-alanine [periplasm] + ATP [cytosol] + H2O [cytosol] => ADP [cytosol] + D-Alanyl-D-alanine [cytosol] + H+ [cytosol] + Phosphate [cytosol] | several | - | SFxv_3902 and SFxv_3900 and SFxv_3899 and SFxv_3898 and SFxv_3897 | -
L-alanine transport via ABC system (periplasm) | L-Alanine [periplasm] + ATP [cytosol] + H2O [cytosol] => ADP [cytosol] + L-Alanine [cytosol] + H+ [cytosol] + Phosphate [cytosol] | several | - | SFxv_3788 and SFxv_3789 and SFxv_3791 and SFxv_3794 and SFxv_3790 | -
L-alanine transport in via proton symport (periplasm) | L-Alanine [periplasm] + H+ [periplasm] => L-Alanine [cytosol] + H+ [cytosol] | several | - | SFxv_4667 | -
aerobactin transport via ABC system (periplasm) | Aerobactin [periplasm] + ATP [cytosol] + H2O [cytosol] => ADP [cytosol] + Aerobactin [cytosol] + H+ [cytosol] + Phosphate [cytosol] | several | - | SFxv_0153 and SFxv_0151 and SFxv_0152 | -
arbutin transport via PEP:Pyr PTS (periplasm) | Arbutin [periplasm] + Phosphoenolpyruvate [cytosol] => Arbutin 6-phosphate [cytosol] + Pyruvate [cytosol] | several | - | SFxv_4068 and SFxv_2719 and SFxv_2720 | -
L-ascorbate transport via PEP:Pyr PTS (periplasm) | L-Ascorbate [periplasm] + Phosphoenolpyruvate [cytosol] => L-ascorbate-6-phosphate [cytosol] + Pyruvate [cytosol] | several | - | SFxv_2719 and SFxv_2720 and SFxv_4741 and SFxv_4740 and SFxv_4739 | -
L-asparagine transport via ABC system (periplasm) | L-Asparagine [periplasm] + ATP [cytosol] + H2O [cytosol] => ADP [cytosol] + L-Asparagine [cytosol] + H+ [cytosol] + Phosphate [cytosol] | several | - | - | -
L-asparagine reversible transport via proton symport (periplasm) | L-Asparagine [periplasm] + H+ [periplasm] <=> L-Asparagine [cytosol] + H+ [cytosol] | several | - | - | -
arsenite efflux via ATP hydrolysis (periplasm) | arsenite [cytosol] + ATP [cytosol] + H2O [cytosol] => ADP [cytosol] + arsenite [periplasm] + H+ [cytosol] + Phosphate [cytosol] | several | 3.6.3.16 | SFxv_3853 | -
L-aspartate transport via ABC system (periplasm) | L-Aspartate [periplasm] + ATP [cytosol] + H2O [cytosol] => ADP [cytosol] + L-Aspartate [cytosol] + H+ [cytosol] + Phosphate [cytosol] | several | 3.6.3.21 | SFxv_0693 and SFxv_0694 and SFxv_0695 and SFxv_0696 | -
Aspartate transport via proton symport (2 H) (periplasm) | L-Aspartate [periplasm] + 2 H+ [periplasm] => L-Aspartate [cytosol] + 2 H+ [cytosol] | several | - | SFxv_3881 | -
L-asparate transport via proton symport (3 H) (periplasm) | L-Aspartate [periplasm] + 3 H+ [periplasm] => L-Aspartate [cytosol] + 3 H+ [cytosol] | several | - | SFxv_4681 or SFxv_4474 | -
L-aspartate transport in via proton symport (periplasm) | L-Aspartate [periplasm] + H+ [periplasm] => L-Aspartate [cytosol] + H+ [cytosol] | several | - | SFxv_4514 | -
beta-alanine transport in via proton symport (periplasm) | beta-Alanine [periplasm] + H+ [periplasm] => beta-Alanine [cytosol] + H+ [cytosol] | several | - | SFxv_4667 | -
Biotin transport via proton symport (periplasm) | Biotin [periplasm] + H+ [periplasm] => Biotin [cytosol] + H+ [cytosol] | several | - | - | -
butanesulfonate transport via ABC system (periplasm) | ATP [cytosol] + butanesulfonate [periplasm] + H2O [cytosol] => ADP [cytosol] + butanesulfonate [cytosol] + H+ [cytosol] + Phosphate [cytosol] | several | - | SFxv_0267 and SFxv_0266 and SFxv_0265 | -
Cobinamide transport via ABC system (uptake, periplasm) | ATP [cytosol] + Cobinamide [periplasm] + H2O [cytosol] => ADP [cytosol] + Cobinamide [cytosol] + H+ [cytosol] + Phosphate [cytosol] | several | 3.6.3.33 | SFxv_1703 and SFxv_1705 and SFxv_0158 | -
Cob(1)alamin transport via ABC system (periplasm) | ATP [cytosol] + Cob(I)alamin [periplasm] + H2O [cytosol] => ADP [cytosol] + Cob(I)alamin [cytosol] + H+ [cytosol] + Phosphate [cytosol] | several | 3.6.3.33 | SFxv_1703 and SFxv_1705 and SFxv_0158 | -
L-Cysteinylglycine (Cys-Gly) transport via ABC system (periplasm) | ATP [cytosol] + Cys-Gly [periplasm] + H2O [cytosol] => ADP [cytosol] + Cys-Gly [cytosol] + H+ [cytosol] + Phosphate [cytosol] | several | - | SFxv_3902 and SFxv_3900 and SFxv_3899 and SFxv_3898 and SFxv_3897 | -
choline transport via ABC system (periplasm) | ATP [cytosol] + Choline [periplasm] + H2O [cytosol] => ADP [cytosol] + Choline [cytosol] + H+ [cytosol] + Phosphate [cytosol] | several | - | SFxv_2444 and SFxv_2445 and SFxv_2446 and SFxv_2447 | -
chitobiose transport via PEP:Pyr PTS (periplasm) | N,N'-diacetylchitobiose [periplasm] + Phosphoenolpyruvate [cytosol] => diacetylchitobiose-6-phosphate [cytosol] + Pyruvate [cytosol] | several | - | SFxv_2720 | -
citrate transport out via proton antiport (periplasm) | Citrate [cytosol] + H+ [periplasm] => Citrate [periplasm] + H+ [cytosol] | several | - | - | -
CO2 transporter via diffusion (periplasm) | CO2 [periplasm] <=> CO2 [cytosol] | several | - | none (spontaneous) | -
coprogen transport via ABC system (periplasm) | ATP [cytosol] + coprogen [periplasm] + H2O [cytosol] => ADP [cytosol] + coprogen [cytosol] + H+ [cytosol] + Phosphate [cytosol] | several | - | SFxv_0153 and SFxv_0151 and SFxv_0152 | -
L-carnitine transport via ABC system (periplasm) | ATP [cytosol] + L-Carnitine [periplasm] + H2O [cytosol] => ADP [cytosol] + L-Carnitine [cytosol] + H+ [cytosol] + Phosphate [cytosol] | several | - | SFxv_2967 and SFxv_2968 and SFxv_2969 | -
L-carnitine outward transport (H+ antiport) | L-Carnitine [periplasm] + H+ [periplasm] <=> L-Carnitine [cytosol] + H+ [cytosol] | several | - | SFxv_4486 | -
Carnitine/butyrobetaine antiporter (periplasm) | L-Carnitine [periplasm] + gamma-butyrobetaine [cytosol] => L-Carnitine [cytosol] + gamma-butyrobetaine [periplasm] | several | - | SFxv_0038 | -
crotonobetaine transport via ABC system (periplasm) | ATP [cytosol] + crotonobetaine [periplasm] + H2O [cytosol] => ADP [cytosol] + crotonobetaine [cytosol] + H+ [cytosol] + Phosphate [cytosol] | several | - | SFxv_2967 and SFxv_2968 and SFxv_2969 | -
cronobetaine outward transport (H+ antiport) | crotonobetaine [periplasm] + H+ [periplasm] <=> crotonobetaine [cytosol] + H+ [cytosol] | several | - | SFxv_4486 | -
D-cysteine uptake via ABC system (periplasm) | ATP [cytosol] + D-Cysteine [periplasm] + H2O [cytosol] => ADP [cytosol] + D-Cysteine [cytosol] + H+ [cytosol] + Phosphate [cytosol] | several | - | - | -
cytidine transport in via proton symport (periplasm) | Cytidine [periplasm] + H+ [periplasm] => Cytidine [cytosol] + H+ [cytosol] | several | - | SFxv_2705 or SFxv_3242 | -
deoxyadenosine transport in via proton symport (periplasm) | Deoxyadenosine [periplasm] + H+ [periplasm] => Deoxyadenosine [cytosol] + H+ [cytosol] | several | - | SFxv_3242 or SFxv_2705 | -
D-alanine transport in via proton symport (periplasm) | D-Alanine [periplasm] + H+ [periplasm] => D-Alanine [cytosol] + H+ [cytosol] | several | - | SFxv_4667 | -
M-diaminopimelic acid ABC transport (periplasm) | meso-2,6-Diaminoheptanedioate [periplasm] + ATP [cytosol] + H2O [cytosol] => meso-2,6-Diaminoheptanedioate [cytosol] + ADP [cytosol] + H+ [cytosol] + Phosphate [cytosol] | several | - | - | -
deoxycytidine transport in via proton symport (periplasm) | Deoxycytidine [periplasm] + H+ [periplasm] => Deoxycytidine [cytosol] + H+ [cytosol] | several | - | SFxv_2705 or SFxv_3242 | -
deoxyguanosine transport in via proton symport (periplasm) | Deoxyguanosine [periplasm] + H+ [periplasm] => Deoxyguanosine [cytosol] + H+ [cytosol] | several | - | SFxv_3242 | -
Dihydroxyacetone transport via facilitated diffusion (periplasm) | Dihydroxyacetone [periplasm] <=> Dihydroxyacetone [cytosol] | several | - | - | -
deoxyinosine transport in via proton symport (periplasm) | Deoxyinosine [periplasm] + H+ [periplasm] => Deoxyinosine [cytosol] + H+ [cytosol] | several | - | SFxv_3242 | -
Dimethyl sulfoxide transport via diffusion (periplasm) | Dimethyl sulfoxide [periplasm] <=> Dimethyl sulfoxide [cytosol] | several | - | none (spontaneous) | -
D-serine transport in via proton symport (periplasm) | H+ [periplasm] + D-Serine [periplasm] => H+ [cytosol] + D-Serine [cytosol] | several | - | SFxv_4667 | -
deoxyuridine transport in via proton symport (periplasm) | Deoxyuridine [periplasm] + H+ [periplasm] => Deoxyuridine [cytosol] + H+ [cytosol] | several | - | SFxv_3242 or SFxv_2705 | -
ethanolamine transport in via proton symport | Ethanolamine [periplasm] + H+ [periplasm] => Ethanolamine [cytosol] + H+ [cytosol] | several | - | - | -
ethanol reversible transport via diffusion (periplasm) | Ethanol [periplasm] <=> Ethanol [cytosol] | several | - | none (spontaneous) | -
Fructose-6-phosphate transport via phosphate antiport (periplasm) | D-Fructose 6-phosphate [periplasm] + 2 Phosphate [cytosol] => D-Fructose 6-phosphate [cytosol] + 2 Phosphate [periplasm] | several | - | SFxv_4127 | -
formaldehyde transport via diffusion (periplasm) | Formaldehyde [periplasm] <=> Formaldehyde [cytosol] | several | - | none (spontaneous) | -
enterochelin transport (secretion) | Enterochelin [cytosol] + H+ [periplasm] => Enterochelin [periplasm] + H+ [cytosol] | several | - | SFxv_0558 | -
D-fructuronate transport via proton symport, reversible (periplasm) | D-Fructuronate [periplasm] + H+ [periplasm] <=> D-Fructuronate [cytosol] + H+ [cytosol] | several | - | SFxv_4582 | -
Fructose transport via PEP:Pyr PTS (f6p generating) (periplasm) | D-Fructose [periplasm] + Phosphoenolpyruvate [cytosol] => D-Fructose 6-phosphate [cytosol] + Pyruvate [cytosol] | several | - | SFxv_1598 and SFxv_1597 and SFxv_1596 and SFxv_2719 and SFxv_2720 | -
D-fructose transport via PEP:Pyr PTS (periplasm) | D-Fructose [periplasm] + Phosphoenolpyruvate [cytosol] => D-Fructose 1-phosphate [cytosol] + Pyruvate [cytosol] | several | - | SFxv_2485 and SFxv_2487 and SFxv_2719 and SFxv_2720 | -
L-fucose transport via proton symport (periplasm) | L-Fucose [periplasm] + H+ [periplasm] <=> L-Fucose [cytosol] + H+ [cytosol] | several | - | SFxv_3088 | -
Fumarate transport via proton symport (2 H) (periplasm) | Fumarate [periplasm] + 2 H+ [periplasm] => Fumarate [cytosol] + 2 H+ [cytosol] | several | - | SFxv_3881 | -
Fumarate transport via proton symport (3 H) (periplasm) | Fumarate [periplasm] + 3 H+ [periplasm] => Fumarate [cytosol] + 3 H+ [cytosol] | several | - | SFxv_4681 or SFxv_4474 or SFxv_0726 | -
sn-glycerol-3-phosphocholine transport via ABC system (periplasm) | ATP [cytosol] + sn-Glycero-3-phosphocholine [periplasm] + H2O [cytosol] => ADP [cytosol] + sn-Glycero-3-phosphocholine [cytosol] + H+ [cytosol] + Phosphate [cytosol] | several | - | SFxv_3786 and SFxv_3787 and SFxv_3784 and SFxv_3785 | -
sn-glycerol-3-phosphoethanolamine transport via ABC system (periplasm) | ATP [cytosol] + sn-Glycero-3-phosphoethanolamine [periplasm] + H2O [cytosol] => ADP [cytosol] + sn-Glycero-3-phosphoethanolamine [cytosol] + H+ [cytosol] + Phosphate [cytosol] | several | - | SFxv_3786 and SFxv_3787 and SFxv_3784 and SFxv_3785 | -
sn-glycerol-3-phosphoglycerol transport via ABC system (periplasm) | ATP [cytosol] + Glycerophosphoglycerol [periplasm] + H2O [cytosol] => ADP [cytosol] + Glycerophosphoglycerol [cytosol] + H+ [cytosol] + Phosphate [cytosol] | several | - | SFxv_3786 and SFxv_3787 and SFxv_3784 and SFxv_3785 | -
sn-glycerol-3-phosphoethanolamine transport via ABC system (periplasm) | ATP [cytosol] + sn-Glycero-3-phospho-1-inositol [periplasm] + H2O [cytosol] => ADP [cytosol] + sn-Glycero-3-phospho-1-inositol [cytosol] + H+ [cytosol] + Phosphate [cytosol] | several | - | SFxv_3786 and SFxv_3787 and SFxv_3784 and SFxv_3785 | -
sn-glycerol-3-phosphoserine transport via ABC system (periplasm) | ATP [cytosol] + Glycerophosphoserine [periplasm] + H2O [cytosol] => ADP [cytosol] + Glycerophosphoserine [cytosol] + H+ [cytosol] + Phosphate [cytosol] | several | - | SFxv_3786 and SFxv_3787 and SFxv_3784 and SFxv_3785 | -
Glucose-6-phosphate transport via phosphate antiport (periplasm) | D-Glucose 6-phosphate [periplasm] + 2 Phosphate [cytosol] => D-Glucose 6-phosphate [cytosol] + 2 Phosphate [periplasm] | several | - | SFxv_4127 | -
L-galactonate transport via proton symport (periplasm) | L-Galactonate [periplasm] + H+ [periplasm] => L-Galactonate [cytosol] + H+ [cytosol] | several | - | SFxv_4781 | -
D-galactonate transport via proton symport (periplasm) | D-Galactonate [periplasm] + H+ [periplasm] => D-Galactonate [cytosol] + H+ [cytosol] | several | - | SFxv_4101 | -
D-galactarte transport via proton symport, reversible (periplasm) | D-Galactarate [periplasm] + H+ [periplasm] <=> D-Galactarate [cytosol] + H+ [cytosol] | several | - | SFxv_3074 or SFxv_3474 | -
Galactitol transport via PEP:Pyr PTS (periplasm) | Galactitol [periplasm] + Phosphoenolpyruvate [cytosol] => Galactitol 1-phosphate [cytosol] + Pyruvate [cytosol] | several | - | SFxv_2385 and SFxv_2384 and SFxv_2383 and SFxv_2719 and SFxv_2720 | -
D-galacturonate transport via proton symport, reversible (periplasm) | D-Galacturonate [periplasm] + H+ [periplasm] <=> D-Galacturonate [cytosol] + H+ [cytosol] | several | - | SFxv_3440 | -
D-galactose transport via ABC system (periplasm) | ATP [cytosol] + D-Galactose [periplasm] + H2O [cytosol] => ADP [cytosol] + D-Galactose [cytosol] + H+ [cytosol] + Phosphate [cytosol] | several | 3.6.3.17 | SFxv_2466 and SFxv_2467 and SFxv_2465 | -
D-galactose transport in via proton symport (periplasm) | D-Galactose [periplasm] + H+ [periplasm] => D-Galactose [cytosol] + H+ [cytosol] | several | - | SFxv_3215 | -
D-Glucosamine 6-phosphate transport via phosphate antiport (periplasm) | D-Glucosamine 6-phosphate [periplasm] + 2 Phosphate [cytosol] => D-Glucosamine 6-phosphate [cytosol] + 2 Phosphate [periplasm] | several | - | SFxv_4127 | -
D-glucosamine transport via PEP:Pyr PTS (periplasm) | D-Glucosamine [periplasm] + Phosphoenolpyruvate [cytosol] => D-Glucosamine 6-phosphate [cytosol] + Pyruvate [cytosol] | several | - | SFxv_1598 and SFxv_1597 and SFxv_1596 and SFxv_2719 and SFxv_2720 | -
D-gluconate transport via proton symport, reversible (periplasm) | D-Gluconate [periplasm] + H+ [periplasm] <=> D-Gluconate [cytosol] + H+ [cytosol] | several | - | SFxv_4582 or SFxv_3775 or SFxv_3754 | -
D-glucarate transport via proton symport, reversible (periplasm) | D-Glucarate [periplasm] + H+ [periplasm] <=> D-Glucarate [cytosol] + H+ [cytosol] | several | - | SFxv_3474 or SFxv_3074 | -
D-glucuronate transport via proton symport, reversible (periplasm) | D-Glucuronate [periplasm] + H+ [periplasm] <=> D-Glucuronate [cytosol] + H+ [cytosol] | several | - | SFxv_3440 | -
D-glucose transport via ABC system (periplasm) | ATP [cytosol] + D-Glucose [periplasm] + H2O [cytosol] => ADP [cytosol] + D-Glucose [cytosol] + H+ [cytosol] + Phosphate [cytosol] | several | 3.6.3.17 | SFxv_2466 and SFxv_2467 and SFxv_2465 | -
D-glucose transport via PEP:Pyr PTS (periplasm) | D-Glucose [periplasm] + Phosphoenolpyruvate [cytosol] => D-Glucose 6-phosphate [cytosol] + Pyruvate [cytosol] | several | - | (SFxv_2721 and SFxv_1847 and SFxv_2719 and SFxv_2720) or (SFxv_2721 and SFxv_1257 and SFxv_2719 and SFxv_2720) or (SFxv_1598 and SFxv_1597 and SFxv_1596 and SFxv_2719 and SFxv_2720) | -
D-glucose transport in via proton symport (periplasm) | D-Glucose [periplasm] + H+ [periplasm] => D-Glucose [cytosol] + H+ [cytosol] | several | - | SFxv_3215 | -
L-glutamine transport via ABC system (periplasm) | ATP [cytosol] + L-Glutamine [periplasm] + H2O [cytosol] => ADP [cytosol] + L-Glutamine [cytosol] + H+ [cytosol] + Phosphate [cytosol] | several | 3.6.3.21 | SFxv_0830 and SFxv_0829 and SFxv_0828 | -
L-glutamate transport via ABC system (periplasm) | ATP [cytosol] + L-Glutamate [periplasm] + H2O [cytosol] => ADP [cytosol] + L-Glutamate [cytosol] + H+ [cytosol] + Phosphate [cytosol] | several | 3.6.3.21 | SFxv_0693 and SFxv_0694 and SFxv_0695 and SFxv_0696 | -
4-aminobutyrate/glutamate antiport (periplasm) | 4-Aminobutanoate [cytosol] + L-Glutamate [periplasm] <=> 4-Aminobutanoate [periplasm] + L-Glutamate [cytosol] | several | - | SFxv_1943 | -
4-aminobutyrate transport in via proton symport (periplasm) | 4-Aminobutanoate [periplasm] + H+ [periplasm] => 4-Aminobutanoate [cytosol] + H+ [cytosol] | several | - | SFxv_2949 | -
L-glutamate transport via proton symport, reversible (periplasm) | L-Glutamate [periplasm] + H+ [periplasm] <=> L-Glutamate [cytosol] + H+ [cytosol] | several | - | SFxv_4514 | -
Na+/glutamate symport (periplasm) | L-Glutamate [periplasm] + Sodium [periplasm] => L-Glutamate [cytosol] + Sodium [cytosol] | several | - | SFxv_4021 | -
Glyceraldehyde facilitated diffusion (periplasm) | D-Glyceraldehyde [periplasm] <=> D-Glyceraldehyde [cytosol] | several | - | SFxv_4366 | -
Glycine betaine transport via ABC system (periplasm) | ATP [cytosol] + Glycine betaine [periplasm] + H2O [cytosol] => ADP [cytosol] + Glycine betaine [cytosol] + H+ [cytosol] + Phosphate [cytosol] | several | - | SFxv_2444 and SFxv_2445 and SFxv_2446 and SFxv_2447 | -
Glycine betaine transport via proton symport (periplasm) | Glycine betaine [periplasm] + H+ [periplasm] => Glycine betaine [cytosol] + H+ [cytosol] | several | - | SFxv_4486 | -
sn-Glycerol 2-phosphate transport via ABC system (periplasm) | ATP [cytosol] + Glycerol 2-phosphate [periplasm] + H2O [cytosol] => ADP [cytosol] + Glycerol 2-phosphate [cytosol] + H+ [cytosol] + Phosphate [cytosol] | several | - | SFxv_3786 and SFxv_3787 and SFxv_3784 and SFxv_3785 | -
sn-Glycerol 3-phosphate transport via ABC system (periplasm) | ATP [cytosol] + Glycerol 3-phosphate [periplasm] + H2O [cytosol] => ADP [cytosol] + Glycerol 3-phosphate [cytosol] + H+ [cytosol] + Phosphate [cytosol] | several | 3.6.3.20 | SFxv_3786 and SFxv_3787 and SFxv_3784 and SFxv_3785 | -
Glycerol-3-phosphate : phosphate antiporter (periplasm) | Glycerol 3-phosphate [periplasm] + Phosphate [cytosol] => Glycerol 3-phosphate [cytosol] + Phosphate [periplasm] | several | - | SFxv_2563 | -
D-glycerate transport via proton symport, reversible (periplasm) | (R)-Glycerate [periplasm] + H+ [periplasm] <=> (R)-Glycerate [cytosol] + H+ [cytosol] | several | - | SFxv_3074 or SFxv_3474 | -
glycolate transport via proton symport, reversible (periplasm) | Glycolate [periplasm] + H+ [periplasm] <=> Glycolate [cytosol] + H+ [cytosol] | several | - | SFxv_3970 or SFxv_3308 | -
glycolate transport via sodium symport (periplasm) | Glycolate [periplasm] + Sodium [periplasm] => Glycolate [cytosol] + Sodium [cytosol] | several | - | SFxv_4504 | -
glycerol transport via channel (periplasm) | Glycerol [cytosol] <=> Glycerol [periplasm] | several | - | SFxv_4366 (can also be spontaneous) | -
glycine transport in via proton symport (periplasm) | Glycine [periplasm] + H+ [periplasm] => Glycine [cytosol] + H+ [cytosol] | several | - | SFxv_4667 | -
guanosine transport in via proton symport (periplasm) | Guanosine [periplasm] + H+ [periplasm] => Guanosine [cytosol] + H+ [cytosol] | several | - | SFxv_3242 | -
guanine transport in via proton symport (periplasm) | Guanine [periplasm] + H+ [periplasm] => Guanine [cytosol] + H+ [cytosol] | several | - | SFxv_4022 | -
Guanine transport via diffusion (periplasm) | Guanine [periplasm] <=> Guanine [cytosol] | several | - | - | -
H2O transport via diffusion (periplasm) | H2O [periplasm] <=> H2O [cytosol] | several | - | SFxv_0903 (can also be spontaneous) | -
h2s transport (periplasm) | Hydrogen sulfide [cytosol] => Hydrogen sulfide [periplasm] | several | - | none (spontaneous) | -
hydrogen transport diffusion (periplasm) | H2 [periplasm] <=> H2 [cytosol] | several | - | none (spontaneous) | -
L-histidine transport via ABC system (periplasm) | ATP [cytosol] + H2O [cytosol] + L-Histidine [periplasm] => ADP [cytosol] + H+ [cytosol] + L-Histidine [cytosol] + Phosphate [cytosol] | several | 3.6.3.21 | SFxv_2630 and SFxv_2628 and SFxv_2627 and SFxv_2629 | -
L-histidine reversible transport via proton symport (periplasm) | H+ [periplasm] + L-Histidine [periplasm] <=> H+ [cytosol] + L-Histidine [cytosol] | several | - | SFxv_0115 | -
L-homoserineserine efflux via proton symport | H+ [periplasm] + L-Homoserine [cytosol] => H+ [cytosol] + L-Homoserine [periplasm] | several | - | SFxv_0832 or SFxv_4253 | -
Hypoxanthine transport (periplasm) | Hypoxanthine [periplasm] <=> Hypoxanthine [cytosol] | several | - | - | -
L-isoleucine transport via ABC system (periplasm) | ATP [cytosol] + H2O [cytosol] + L-Isoleucine [periplasm] => ADP [cytosol] + H+ [cytosol] + L-Isoleucine [cytosol] + Phosphate [cytosol] | several | - | SFxv_3788 and SFxv_3789 and SFxv_3791 and SFxv_3794 and SFxv_3790 | -
L-isoleucine reversible transport via proton symport (periplasm) | H+ [periplasm] + L-Isoleucine [periplasm] <=> H+ [cytosol] + L-Isoleucine [cytosol] | several | - | SFxv_0378 | -
Indole transport via proton symport, reversible (periplasm) | H+ [periplasm] + Indole [periplasm] <=> H+ [cytosol] + Indole [cytosol] | several | - | SFxv_3514 | -
Na+/myo-inositol symporter (periplasm) | myo-Inositol [periplasm] + Sodium [periplasm] => myo-Inositol [cytosol] + Sodium [cytosol] | several | - | SFxv_4113 | -
inosine transport in via proton symport (periplasm) | H+ [periplasm] + Inosine [periplasm] => H+ [cytosol] + Inosine [cytosol] | several | - | SFxv_3242 | -
isethionate transport via ABC system (periplasm) | ATP [cytosol] + H2O [cytosol] + Isethionic acid [periplasm] => ADP [cytosol] + H+ [cytosol] + Isethionic acid [cytosol] + Phosphate [cytosol] | several | - | SFxv_0267 and SFxv_0266 and SFxv_0265 | -
KDO(2)-lipid IV A transport via ABC system (periplasm) | ATP [cytosol] + H2O [cytosol] + KDO(2)-lipid IV(A) [cytosol] => ADP [cytosol] + H+ [cytosol] + KDO(2)-lipid IV(A) [periplasm] + Phosphate [cytosol] | several | - | SFxv_0985 | -
L-alanyl-D-glutamate transport in via proton symport (periplasm) | L-alanine-D-glutamate [periplasm] + H+ [periplasm] => L-alanine-D-glutamate [cytosol] + H+ [cytosol] | several | - | SFxv_1861 or SFxv_3843 or SFxv_0648 | -
L-alanyl-L-glutamate transport in via proton symport (periplasm) | L-alanine-L-glutamate [periplasm] + H+ [periplasm] => L-alanine-L-glutamate [cytosol] + H+ [cytosol] | several | - | SFxv_1861 or SFxv_3843 or SFxv_0648 | -
L-leucine transport via ABC system (periplasm) | ATP [cytosol] + H2O [cytosol] + L-Leucine [periplasm] => ADP [cytosol] + H+ [cytosol] + L-Leucine [cytosol] + Phosphate [cytosol] | several | - | (SFxv_3788 and SFxv_3789 and SFxv_3791 and SFxv_3794 and SFxv_3790) or (SFxv_3788 and SFxv_3789 and SFxv_3791 and SFxv_3792 and SFxv_3790) | -
L-leucine reversible transport via proton symport (periplasm) | H+ [periplasm] + L-Leucine [periplasm] <=> H+ [cytosol] + L-Leucine [cytosol] | several | - | SFxv_0378 | -

Subsystem: Transport, Inner Membrane